One subsystem of CS_La_W_Cu_mxalafor_bd (mkulyashov/20ZR_CS_GSM_model_mSystems), a genome-scale metabolic model of an organism or community that the file does not name: 3 reactions and 6 genes.
The model file names no subsystems; reactions are grouped by the subsystem or pathway that their identifiers have in BiGG, VMH, KEGG or MetaCyc, so a group may be only a fragment of its pathway.

1. carbamoyl phosphate synthase, EC 6.3.4.16
   2 ATP + bicarbonate + ammonia => H+ + 2 ADP + phosphate + carbamoyl-phosphate  (cytosol)
   Genes: MEALZ_1804 and MEALZ_1805

2. nitrate reductase, EC 1.7.1.1, 1.7.1.2
   2 H+ + nitrate + a reduced electron acceptor => H2O + nitrite + an oxidized electron acceptor  (cytosol)
   Genes: MEALZ_2287

3. no2 reductase (nadh)
   5 H+ + 3 NADH + nitrite => 2 H2O + 3 NAD+ + ammonium  (cytosol)
   Genes: (MEALZ_1275 and MEALZ_1276) or MEALZ_3288

Subsystem: Nitrogen metabolism